genome3 (anttonalberdi/metadeep): peptidoglycan biosynthesis V (beta-lactam resistance)
Organism: an organism or community that the file does not name
3 reactions and 6 genes.
The model file names no subsystems; reactions are grouped by the subsystem or pathway that their identifiers have in BiGG, VMH, KEGG or MetaCyc, so a group may be only a fragment of its pathway.

reaction | equation | compartment | EC | gene rule | PMID
D-alanyl-D-alanine carboxypeptidase | UDP-N-acetyl-α-D-muramoyl-L-alanyl-γ-D-glutamyl-L-lysyl-D-alanyl-D-alanine + H2O => UDP-N-acetyl-α-D-muramoyl-L-alanyl-γ-D-glutamyl-L-lysyl-D-alanine + D-alanine | cytosol | - | (NODE_785_length_25325_cov_13.289157_28) or (NODE_490_length_32984_cov_13.116918_7) or (NODE_490_length_32984_cov_13.116918_8) | -
RXN-11347 | UDP-N-acetyl-α-D-muramoyl-L-alanyl-γ-D-glutamyl-L-lysyl-D-alanine + di-trans,octa-cis-undecaprenyl phosphate <=> Und-PP-MurNAc-L-Ala-γ-D-Glu-L-Lys-D-Ala + UMP | cytosol | - | (NODE_526_length_31807_cov_13.921265_6) or (NODE_1518_length_16960_cov_12.869743_1) | -
RXN-11346 | Und-PP-MurNAc-L-Ala-γ-D-Glu-L-Lys-D-Ala + UDP-N-acetyl-α-D-glucosamine <=> H+ + Und-PP-β-D-GlcNAc-(1→4)-MurNAc-L-Ala-γ-D-Glu-L-Lys-D-Ala + UDP | cytosol | - | NODE_1466_length_17304_cov_12.052119_8 | -

Genes: NODE_526_length_31807_cov_13.921265_6, NODE_1518_length_16960_cov_12.869743_1, NODE_1466_length_17304_cov_12.052119_8, NODE_785_length_25325_cov_13.289157_28, NODE_490_length_32984_cov_13.116918_7, NODE_490_length_32984_cov_13.116918_8